Path2Models BMID000000140696: Riboflavin metabolism
Organism: Buchnera aphidicola (Cinara tujafilina)
9 reactions and 7 genes.
The model assigns no subsystems; reactions are grouped by the KEGG pathway of their KEGG reaction, so a group may be only a fragment of its pathway. Arrows are two-way because the pipeline did not curate directions.

1. ATP:riboflavin 5'-phosphotransferase, EC 2.7.1.26
   H(+) + flavin mononucleotide + ADP <=> riboflavin + ATP  (intracellular)
   Genes: MetaCyc_BU150_MONOMER

2. 6,7-Dimethyl-8-(1-D-ribityl)lumazine:6,7-dimethyl-8-(1-D-ribityl)lumazine 2,3-butanediyltransferase, EC 2.5.1.9
   H(+) + riboflavin + 5-amino-6-(D-ribitylamino)uracil <=> H(+) + 2 6,7-dimethyl-8-(1-D-ribityl)lumazine  (intracellular)
   Genes: MetaCyc_BU112_MONOMER or MetaCyc_BU459_MONOMER

3. 5-amino-6-(D-ribitylamino)uracil butanedionetransferase, EC 2.5.1.78, 2.5.1.9
   H(+) + 6,7-dimethyl-8-(1-D-ribityl)lumazine + 2 H2O + phosphate <=> H(+) + 1-deoxy-L-glycero-tetrulose 4-phosphate + 5-amino-6-(D-ribitylamino)uracil  (intracellular)
   Genes: MetaCyc_BU459_MONOMER

4. R07280, EC 3.1.3.-
   5-amino-6-(D-ribitylamino)uracil + phosphate <=> 5-amino-6-(5-phospho-D-ribitylamino)uracil + H2O  (intracellular)

5. 5-amino-6-(5-phosphoribitylamino)uracil:NADP+ 1'-oxidoreductase, EC 1.1.1.193
   H(+) + 5-amino-6-(5-phospho-D-ribosylamino)uracil + NADPH <=> 5-amino-6-(5-phospho-D-ribitylamino)uracil + NADP(+)  (intracellular)
   Genes: MetaCyc_BU462_MONOMER

6. D-ribulose 5-phosphate formate-lyase (L-3,4-dihydroxybutan-2-one 4-phosphate-forming), EC 4.1.99.12
   H(+) + 1-deoxy-L-glycero-tetrulose 4-phosphate + formate <=> D-ribulose 5-phosphate(2-)  (intracellular)
   Genes: MetaCyc_BU059_MONOMER

7. ATP:FMN adenylyltransferase, EC 2.7.7.2
   H(+) + ATP + flavin mononucleotide <=> diphosphate(3-) + FAD  (intracellular)
   Genes: MetaCyc_BU150_MONOMER

8. GTP 7,8-8,9-dihydrolase (diphosphate-forming), EC 3.5.4.25
   3 H2O + GTP <=> 2 H(+) + diphosphate(3-) + formate + 2,5-diamino-4-hydroxy-6-(5-phosphonatoribosylamino)pyrimidine(3-)  (intracellular)
   Genes: MetaCyc_BU271_MONOMER

9. 2,5-Diamino-6-hydroxy-4-(5-phosphoribosylamino)-pyrimidine 2-aminohydrolase, EC 3.5.4.26
   H(+) + H2O + 2,5-diamino-4-hydroxy-6-(5-phosphonatoribosylamino)pyrimidine(3-) <=> NH4(+) + 5-amino-6-(5-phospho-D-ribosylamino)uracil  (intracellular)
   Genes: MetaCyc_BU461_MONOMER

Genes: MetaCyc_BU462_MONOMER, MetaCyc_BU459_MONOMER, MetaCyc_BU112_MONOMER, MetaCyc_BU150_MONOMER, MetaCyc_BU271_MONOMER, MetaCyc_BU461_MONOMER, MetaCyc_BU059_MONOMER